One subsystem of 1196177.3 (emmamglass/PATHGENN), a genome-scale metabolic model of Listeria monocytogenes serotype 1/2a str. 95-0093: 8 reactions and 18 genes.
The model file names no subsystems; reactions are grouped by the subsystem or pathway that their identifiers have in BiGG, VMH, KEGG or MetaCyc, so a group may be only a fragment of its pathway.
Identifiers like coh:EAV92_22245 are KEGG genes, often of other species, which seem to stand in for this genome's matching genes.

1. Phosphatidylglycerol:Membrane-Derived-Oligosaccharide-D-Glucose Glycerophosphotransferase, EC 2.7.8.20
   Diglucosyl-diacylglycerol + Phosphatidylglycerol <-> Glycerophosphoglycoglycerolipid + 1,2-Diacyl-sn-glycerol  (cytosol)
   Genes: coh:EAV92_22245 or orn:DV701_17895 or lmo:lmo0927

2. UDPglucose:1,2-diacylglycerol 3-D-glucosyltransferase, EC 2.4.1.157, 2.4.1.336
   UDP-glucose + 1,2-Diacyl-sn-glycerol <-> Glcbeta1->3acyl2Gro + UDP  (cytosol)
   Genes: gob:Gobs_4704

3. ATP:1,2-diacylglycerol 3-phosphotransferase, EC 2.7.1.107
   ATP + 1,2-Diacyl-sn-glycerol <-> 1,2-diacyl-sn-glycerol 3-phosphate + ADP + H+  (cytosol)
   Genes: lmo:lmo1753 or bmur:ABE28_001040 or apr:Apre_0330 or bcy:Bcer98_0300

4. Diacylglycerol Acylhydrolase, EC 3.1.1.3, 3.1.1.79
   H2O + 1,2-Diacyl-sn-glycerol <-> Carboxylic acid + H+ + Glyceride  (cytosol)
   Genes: rhs:A3Q41_00942

5. Monoacylglycerol Acylhydrolase, EC 3.1.1.23, 3.1.1.79
   Glyceride + H2O <-> Carboxylic acid + H+ + Glycerol  (cytosol)
   Genes: thb:N186_08475 or nwa:Nwat_1245 or rhs:A3Q41_01757 or spik:EXU85_12640 or ttz:FHG85_12130

6. Glycerol:Nad+ 2-Oxidoreductase, EC 1.1.1.6
   NAD + Glycerol <-> NADH + H+ + Glycerone  (cytosol)
   Genes: lmo:lmo0344 or tfr:BR63_18785

7. ATP:glycerol 3-phosphotransferase, EC 2.7.1.30
   ATP + Glycerol <-> ADP + H+ + Glycerol-3-phosphate  (cytosol)
   Genes: lmn:LM5578_1116 or lmo:lmo1538

8. Triacylglycerol acylhydrolase, EC 3.1.1.3
   Triglyceride + H2O <-> 1,2-Diacyl-sn-glycerol + Fatty acid + H+  (cytosol)
   Genes: rhs:A3Q41_00942

Subsystem: Glycerolipid metabolism